# Sulfur cycle - Hydrogenovibrio thermophilus
KEGG pathway htr01320
Organism: Hydrogenovibrio thermophilus (Prokaryotes > Bacteria > other Gammaproteobacteria > Hydrogenovibrio)
Projected from a reference pathway through KEGG orthologs, so not all of it need apply to this organism.
Class: Pathway map

Sulfur is one of the six most common chemical elements CHNOPS that constitute living organisms. This map shows a biogeochemical cycle of sulfur compounds and how different microorganisms are responsible for chemical transformations under different environments including atmospheric, hydrospheric and lithospheric environments. Details of chemical reactions and responsible enzymes are shown in map00920 for Sulfur metabolism. Here chemical transformations are represented by KEGG modules, including sulfur reduction from elemental sulfur to hydrogen sulfide by sulfur-reducing bacteria and archaea, sulfide oxidation from hydrogen sulfide to elemental sulfur by sulfur-oxidizing phototrophs, sulfur oxidataion from thiosulfate to sulfate by sulfur-oxidizing chemotrophs, dissimilatory sulfate reduction by sulfate-reducing bacteria and archaea, and assimilatory sulfate reduction by both prokaryotes and eukaryotes excluding animals.

Reactions:
- Sulfite => Hydrogen sulfide. Hydrogen sulfide + 3 NADP+ + 3 H2O <=> Sulfite + 3 NADPH + 3 H+ (R00858, EC 1.8.1.2). Catalysed by sulfite reductase (NADPH) flavoprotein alpha-component: EPV75_00530, EPV75_10450.
- Thiosulfate => Tetrathionate. 2 Thiosulfate + 2 Ferricytochrome c <=> Tetrathionate + 2 Ferrocytochrome c (R00029, EC 1.8.2.2). Catalysed by thiosulfate dehydrogenase: EPV75_11525.
- Thiosulfate => Sulfate. Thiosulfate + 5 H2O + 8 Ferricytochrome c <=> 2 Sulfate + 8 Ferrocytochrome c + 10 H+ (R10151). Catalysed by L-cysteine S-thiosulfotransferase: soxA (EPV75_03655), soxA (EPV75_10980); L-cysteine S-thiosulfotransferase: soxX (EPV75_03670), soxX (EPV75_10970); S-sulfosulfanyl-L-cysteine sulfohydrolase: EPV75_04415, EPV75_08360; sulfane dehydrogenase subunit SoxC: soxC (EPV75_01065); sulfur-oxidizing protein SoxY: soxY (EPV75_03665); sulfur-oxidizing protein SoxZ: soxZ (EPV75_03660); S-disulfanyl-L-cysteine oxidoreductase SoxD: EPV75_01070.
- Hydrogen sulfide => Sulfur. Hydrogen sulfide + 2 Ferricytochrome c <=> Sulfur + 2 Ferrocytochrome c + 2 H+ (R09499, EC 1.8.2.3). Catalysed by sulfide dehydrogenase [flavocytochrome c] flavoprotein chain: EPV75_04505, EPV75_09155; cytochrome subunit of sulfide dehydrogenase: EPV75_09150.

Modules complete in this genome:
- Sulfur oxidation, SOX system, thiosulfate => sulfate (M00595)
- Sulfide oxidation, sulfide => sulfur (M00985)
